Pyruvate metabolism in Faecalibacterium prausnitzii M21/2
Subsystem of Faecalibacterium prausnitzii M21/2 (cgj-tang/MAMBO_MCMC_run), a genome-scale metabolic model of Faecalibacterium prausnitzii M21/2. It holds 11 reactions and 14 genes.
The model file names no subsystems; reactions are grouped by the subsystem or pathway that their identifiers have in BiGG, VMH, KEGG or MetaCyc, so a group may be only a fragment of its pathway.

1. acetate kinase, EC 2.7.2.1
   acetate + ATP <=> Acetyl phosphate + ADP  (cytosol)
   Genes: g.1374.peg.2262 [g47]

2. phosphotransacetylase, EC 2.3.1.8
   Acetyl-CoA + phosphate <=> Acetyl phosphate + CoA  (cytosol)
   Genes: g.1374.peg.1039 [g494]

3. alcohol dehydrogenase (ethanol), EC 1.1.1.1
   ethanol + NAD+ <=> acetaldehyde + H+ + NADH  (cytosol)
   Genes: g.1374.peg.280 [g9] or g.1374.peg.528 [g8] or g.1374.peg.280 [g9] or g.1374.peg.528 [g8]

4. acetaldehyde dehydrogenase (acetylating), EC 1.2.1.10
   acetaldehyde + CoA + NAD+ <=> Acetyl-CoA + H+ + NADH  (cytosol)
   Genes: g.1374.peg.280 [g9]

5. Acetyl-CoA:carbon-dioxide ligase (ADP-forming), EC 6.4.1.2
   Acetyl-CoA + Carboxybiotin-carboxyl-carrier protein => Holocarboxylase (biotin covalent bound to Lys residue of apoC) + Malonyl-CoA  (cytosol)
   Genes: g.1374.peg.2740 [g34] and g.1374.peg.2510 [g35]

6. Pyruvate-flavodoxin oxidoreductase (EC 1.2.7.-), EC 1.2.7.1
   Acetyl-CoA + CO2 + Reduced ferredoxin <=> CoA + Oxidized ferredoxin + H+ + pyruvate  (cytosol)
   Genes: g.1374.peg.182 [g480]

7. D-lactate dehydrogenase, EC 1.1.1.28
   (R)-lactate + NAD+ <=> H+ + NADH + pyruvate  (cytosol)

8. L-Lactate dehydrogenase, reversible, EC 1.1.2.3
   2 Ferricytochrome c + (S)-lactate <=> 2 Ferrocytochrome C + 2 H+ + pyruvate  (cytosol)
   Genes: g.1374.peg.2630 [g6]

9. pyruvate formate lyase, EC 2.3.1.54
   CoA + pyruvate => Acetyl-CoA + Formate  (cytosol)
   Genes: g.1374.peg.940 [g434] or g.1374.peg.574 [g455]

10. Lactaldehyde reductase (glycolaldehyde)
   glycolaldehyde + H+ + NADH <=> 1,2-Ethanediol + NAD+  (cytosol)
   Genes: g.1374.peg.2043 [g383]

11. oxaloacetate decarboxylase, EC 1.1.1.38, 1.1.1.40, 4.1.1.3
   H+ + Oxaloacetate => CO2 + pyruvate  (cytosol)
   Genes: g.1374.peg.1982 [g429] or g.1374.peg.2536 [g430] or g.1374.peg.114 [g431]